Purine metabolism - Staphylococcus aureus M1 (MRSA)
KEGG pathway saum00230
Organism: Staphylococcus aureus M1 (MRSA) (Prokaryotes > Bacteria > Bacilli > Staphylococcus)
Derived from the reference map by orthology, which does not show that the pathway is active here.
Class: Metabolism > Nucleotide metabolism

De novo purine biosynthesis, PRPP + glutamine => IMP (module M00048, complete in this genome)
Step 1: 5-Phospho-alpha-D-ribose 1-diphosphate + L-Glutamine => 5-Phosphoribosylamine. 5-Phosphoribosylamine + Diphosphate + L-Glutamate <=> L-Glutamine + 5-Phospho-alpha-D-ribose 1-diphosphate + H2O (R01072, EC 2.4.2.14). Catalysed by amidophosphoribosyltransferase: BN843_9760.
Step 2: 5-Phosphoribosylamine => 5'-Phosphoribosylglycinamide. ATP + 5-Phosphoribosylamine + Glycine <=> ADP + Orthophosphate + 5'-Phosphoribosylglycinamide (R04144, EC 6.3.4.13). Catalysed by phosphoribosylamine---glycine ligase: BN843_9800.
Step 3: 5'-Phosphoribosylglycinamide => 5'-Phosphoribosyl-N-formylglycinamide. 10-Formyltetrahydrofolate + 5'-Phosphoribosylglycinamide <=> Tetrahydrofolate + 5'-Phosphoribosyl-N-formylglycinamide (R04325, EC 2.1.2.2). Catalysed by phosphoribosylglycinamide formyltransferase 1: BN843_9780.
Step 4: 5'-Phosphoribosyl-N-formylglycinamide => 2-(Formamido)-N1-(5'-phosphoribosyl)acetamidine. ATP + 5'-Phosphoribosyl-N-formylglycinamide + L-Glutamine + H2O <=> ADP + Orthophosphate + 2-(Formamido)-N1-(5'-phosphoribosyl)acetamidine + L-Glutamate (R04463, EC 6.3.5.3). Catalysed by phosphoribosylformylglycinamidine synthase subunit PurS: BN843_9730; phosphoribosylformylglycinamidine synthase subunit PurQ / glutaminase: BN843_9740; phosphoribosylformylglycinamidine synthase subunit PurL: BN843_9750.
Step 5: 2-(Formamido)-N1-(5'-phosphoribosyl)acetamidine => Aminoimidazole ribotide. ATP + 2-(Formamido)-N1-(5'-phosphoribosyl)acetamidine <=> ADP + Orthophosphate + Aminoimidazole ribotide (R04208, EC 6.3.3.1). Catalysed by phosphoribosylformylglycinamidine cyclo-ligase: BN843_9770.
Step 6: Aminoimidazole ribotide => 5-Carboxyamino-1-(5-phospho-D-ribosyl)imidazole. ATP + Aminoimidazole ribotide + HCO3- <=> ADP + Orthophosphate + 5-Carboxyamino-1-(5-phospho-D-ribosyl)imidazole (R07404, EC 6.3.4.18). Catalysed by 5-(carboxyamino)imidazole ribonucleotide synthase: BN843_9710.
Step 7: 5-Carboxyamino-1-(5-phospho-D-ribosyl)imidazole <=> 1-(5-Phospho-D-ribosyl)-5-amino-4-imidazolecarboxylate (R07405, EC 5.4.99.18). Catalysed by 5-(carboxyamino)imidazole ribonucleotide mutase: BN843_9700.
Step 8: 1-(5-Phospho-D-ribosyl)-5-amino-4-imidazolecarboxylate <=> 1-(5'-Phosphoribosyl)-5-amino-4-(N-succinocarboxamide)-imidazole. ATP + 1-(5-Phospho-D-ribosyl)-5-amino-4-imidazolecarboxylate + L-Aspartate <=> ADP + Orthophosphate + 1-(5'-Phosphoribosyl)-5-amino-4-(N-succinocarboxamide)-imidazole (R04591, EC 6.3.2.6). Catalysed by phosphoribosylaminoimidazole-succinocarboxamide synthase: BN843_9720.
Step 9: 1-(5'-Phosphoribosyl)-5-amino-4-(N-succinocarboxamide)-imidazole <=> 1-(5'-Phosphoribosyl)-5-amino-4-imidazolecarboxamide. 1-(5'-Phosphoribosyl)-5-amino-4-(N-succinocarboxamide)-imidazole <=> Fumarate + 1-(5'-Phosphoribosyl)-5-amino-4-imidazolecarboxamide (R04559, EC 4.3.2.2). Catalysed by adenylosuccinate lyase: BN843_19470.
Step 10: 1-(5'-Phosphoribosyl)-5-amino-4-imidazolecarboxamide => 1-(5'-Phosphoribosyl)-5-formamido-4-imidazolecarboxamide. 10-Formyltetrahydrofolate + 1-(5'-Phosphoribosyl)-5-amino-4-imidazolecarboxamide <=> Tetrahydrofolate + 1-(5'-Phosphoribosyl)-5-formamido-4-imidazolecarboxamide (R04560, EC 2.1.2.3). Catalysed by phosphoribosylaminoimidazolecarboxamide formyltransferase / IMP cyclohydrolase: BN843_9790.
Step 11: 1-(5'-Phosphoribosyl)-5-formamido-4-imidazolecarboxamide <=> IMP. IMP + H2O <=> 1-(5'-Phosphoribosyl)-5-formamido-4-imidazolecarboxamide (R01127, EC 3.5.4.10). Catalysed by phosphoribosylaminoimidazolecarboxamide formyltransferase / IMP cyclohydrolase: BN843_9790.

Guanine ribonucleotide biosynthesis, IMP => GDP,GTP (module M00050, complete in this genome)
Step 1: IMP => Xanthosine 5'-phosphate. IMP + NAD+ + H2O <=> Xanthosine 5'-phosphate + NADH + H+ (R01130, EC 1.1.1.205). Catalysed by IMP dehydrogenase: BN843_3950.
Step 2: Xanthosine 5'-phosphate => GMP. ATP + Xanthosine 5'-phosphate + Ammonia <=> AMP + Diphosphate + GMP (R01230, EC 6.3.5.2). Catalysed by GMP synthase (glutamine-hydrolysing): BN843_3960. Alternatively: ATP + Xanthosine 5'-phosphate + L-Glutamine + H2O <=> AMP + Diphosphate + GMP + L-Glutamate (R01231, EC 6.3.5.2). Catalysed by GMP synthase (glutamine-hydrolysing): BN843_3960.
Step 3: GMP <=> GDP. ATP + GMP <=> ADP + GDP (R00332, EC 2.7.4.8). Catalysed by guanylate kinase: BN843_11170.
Step 4: GDP <=> GTP. ATP + GDP <=> ADP + GTP (R00330, EC 2.7.4.6). Catalysed by nucleoside-diphosphate kinase: BN843_14040.

Adenine ribonucleotide biosynthesis, IMP => ADP,ATP (module M00049, complete in this genome)
Step 1: IMP => N6-(1,2-Dicarboxyethyl)-AMP. GTP + IMP + L-Aspartate <=> GDP + Orthophosphate + N6-(1,2-Dicarboxyethyl)-AMP (R01135, EC 6.3.4.4). Catalysed by adenylosuccinate synthase: BN843_150.
Step 2: N6-(1,2-Dicarboxyethyl)-AMP => AMP. N6-(1,2-Dicarboxyethyl)-AMP <=> Fumarate + AMP (R01083, EC 4.3.2.2). Catalysed by adenylosuccinate lyase: BN843_19470.
Step 3: AMP <=> ADP. ATP + AMP <=> 2 ADP (R00127, EC 2.7.4.3). Catalysed by adenylate kinase: BN843_22670.
Step 4: ADP <=> ATP. ATP + NDP <=> ADP + Nucleoside triphosphate (R00331, EC 2.7.4.6). Catalysed by nucleoside-diphosphate kinase: BN843_14040.

Deoxyribonucleotide biosynthesis, ADP/GDP/CDP/UDP => dATP/dGTP/dCTP/dUTP (module M00053, complete in this genome)
Step 1: ADP => dADP. dADP + Thioredoxin disulfide + H2O <=> Thioredoxin + ADP (R02017, EC 1.17.4.1). Catalysed by ribonucleoside-diphosphate reductase alpha chain: BN843_7310; ribonucleoside-diphosphate reductase beta chain: BN843_7320.
Step 2: dADP <=> dATP. ATP + dADP <=> ADP + dATP (R01137, EC 2.7.4.6). Catalysed by nucleoside-diphosphate kinase: BN843_14040.
Step 3: New starting compound: GDP => dGDP. dGDP + Thioredoxin disulfide + H2O <=> GDP + Thioredoxin (R02019, EC 1.17.4.1). Catalysed by ribonucleoside-diphosphate reductase alpha chain: BN843_7310; ribonucleoside-diphosphate reductase beta chain: BN843_7320.
Step 4: dGDP <=> dGTP. ATP + dGDP <=> ADP + dGTP (R01857, EC 2.7.4.6). Catalysed by nucleoside-diphosphate kinase: BN843_14040.
Step 5: New starting compound: CDP => dCDP. dCDP + Thioredoxin disulfide + H2O <=> Thioredoxin + CDP (R02024, EC 1.17.4.1). Catalysed by ribonucleoside-diphosphate reductase alpha chain: BN843_7310; ribonucleoside-diphosphate reductase beta chain: BN843_7320.
Step 6: dCDP => dCTP. ATP + dCDP <=> ADP + dCTP (R02326, EC 2.7.4.6). Catalysed by nucleoside-diphosphate kinase: BN843_14040.
Step 7: New starting compound: UDP => dUDP. dUDP + Thioredoxin disulfide + H2O <=> Thioredoxin + UDP (R02018, EC 1.17.4.1). Catalysed by ribonucleoside-diphosphate reductase alpha chain: BN843_7310; ribonucleoside-diphosphate reductase beta chain: BN843_7320.
Step 8: dUDP => dUTP. ATP + dUDP <=> ADP + dUTP (R02331, EC 2.7.4.6). Catalysed by nucleoside-diphosphate kinase: BN843_14040.

Further reactions
  Adenosine => Inosine. Adenosine + H2O <=> Inosine + Ammonia (R01560, EC 3.5.4.4). Catalysed by purine-nucleoside/S-methyl-5'-thioadenosine phosphorylase / adenosine deaminase: BN843_10940.
  Inosine <=> Hypoxanthine. Inosine + Orthophosphate <=> Hypoxanthine + alpha-D-Ribose 1-phosphate (R01863, EC 2.4.2.1). Catalysed by purine-nucleoside phosphorylase: BN843_1390, BN843_21750; purine-nucleoside/S-methyl-5'-thioadenosine phosphorylase / adenosine deaminase: BN843_10940.
  Guanosine <=> Guanine. Guanosine + Orthophosphate <=> Guanine + alpha-D-Ribose 1-phosphate (R02147, EC 2.4.2.1). Catalysed by purine-nucleoside phosphorylase: BN843_1390, BN843_21750; purine-nucleoside/S-methyl-5'-thioadenosine phosphorylase / adenosine deaminase: BN843_10940.
  D-Ribose 5-phosphate => 5-Phospho-alpha-D-ribose 1-diphosphate. ATP + D-Ribose 5-phosphate <=> AMP + 5-Phospho-alpha-D-ribose 1-diphosphate (R01049, EC 2.7.6.1). Catalysed by ribose-phosphate pyrophosphokinase: BN843_4840.
  1-(5'-Phosphoribosyl)-5-amino-4-imidazolecarboxamide <=> 5-Amino-4-imidazolecarboxyamide. 1-(5'-Phosphoribosyl)-5-amino-4-imidazolecarboxamide + Diphosphate <=> 5-Amino-4-imidazolecarboxyamide + 5-Phospho-alpha-D-ribose 1-diphosphate (R04378, EC 2.4.2.7). Catalysed by adenine phosphoribosyltransferase: BN843_16360.
  Hypoxanthine => IMP. IMP + Diphosphate <=> Hypoxanthine + 5-Phospho-alpha-D-ribose 1-diphosphate (R01132, EC 2.4.2.8). Catalysed by hypoxanthine phosphoribosyltransferase: BN843_4940.
  Adenine <=> Deoxyadenosine. Deoxyadenosine + Orthophosphate <=> Adenine + 2-Deoxy-D-ribose 1-phosphate (R02557, EC 2.4.2.1). Catalysed by purine-nucleoside phosphorylase: BN843_1390, BN843_21750.
  Deoxyadenosine => dAMP. ATP + Deoxyadenosine <=> ADP + dAMP (R02089, EC 2.7.1.76). Catalysed by deoxyadenosine/deoxycytidine kinase: BN843_5500.
  dAMP <=> dADP. ATP + dAMP <=> ADP + dADP (R01547, EC 2.7.4.3). Catalysed by adenylate kinase: BN843_22670.
  Deoxyinosine <=> Hypoxanthine. Deoxyinosine + Orthophosphate <=> Hypoxanthine + 2-Deoxy-D-ribose 1-phosphate (R02748, EC 2.4.2.1). Catalysed by purine-nucleoside phosphorylase: BN843_1390, BN843_21750.
  AMP <=> Adenine. AMP + Diphosphate <=> Adenine + 5-Phospho-alpha-D-ribose 1-diphosphate (R00190, EC 2.4.2.7). Catalysed by adenine phosphoribosyltransferase: BN843_16360.
  Adenosine <=> Adenine. Adenosine + Orthophosphate <=> Adenine + alpha-D-Ribose 1-phosphate (R01561, EC 2.4.2.1). Catalysed by purine-nucleoside phosphorylase: BN843_1390, BN843_21750; purine-nucleoside/S-methyl-5'-thioadenosine phosphorylase / adenosine deaminase: BN843_10940.
  Xanthine => Xanthosine 5'-phosphate. Xanthosine 5'-phosphate + Diphosphate <=> Xanthine + 5-Phospho-alpha-D-ribose 1-diphosphate (R02142, EC 2.4.2.22, 2.4.2.8). Catalysed by hypoxanthine phosphoribosyltransferase: BN843_4940; xanthine phosphoribosyltransferase: BN843_3930.
  Xanthosine <=> Xanthine. Xanthosine + Orthophosphate <=> Xanthine + alpha-D-Ribose 1-phosphate (R02297, EC 2.4.2.1). Catalysed by purine-nucleoside phosphorylase: BN843_1390, BN843_21750.
  Urea => HCO3- + Ammonia. Urea + 2 H2O <=> HCO3- + 2 Ammonia (R13420, EC 3.5.1.5). Catalysed by urease subunit alpha: BN843_23270; urease subunit beta: BN843_23260; urease subunit gamma: BN843_23250.
  Carbamoyl phosphate => HCO3- + Ammonia. ATP + Ammonia + HCO3- <=> ADP + Carbamoyl phosphate + H2O (R00150, EC 2.7.2.2). Catalysed by carbamate kinase: BN843_10740, BN843_26700, BN843_430.
  P1,P4-Bis(5'-adenosyl)tetraphosphate => ADP. P1,P4-Bis(5'-adenosyl)tetraphosphate + H2O <=> 2 ADP (R00125, EC 3.6.1.41). Catalysed by bis(5'-nucleosyl)-tetraphosphatase (symmetrical): BN843_15960.
  ATP => dATP. ATP + Formate <=> dATP + CO2 + H2O (R11634, EC 1.1.98.6). Catalysed by ribonucleoside-triphosphate reductase (formate): BN843_26530.
  GMP => IMP. IMP + Ammonia + NADP+ <=> GMP + NADPH + H+ (R01134, EC 1.7.1.7). Catalysed by GMP reductase: BN843_12530.
  Guanine => GMP. GMP + Diphosphate <=> Guanine + 5-Phospho-alpha-D-ribose 1-diphosphate (R01229, EC 2.4.2.22, 2.4.2.8). Catalysed by hypoxanthine phosphoribosyltransferase: BN843_4940; xanthine phosphoribosyltransferase: BN843_3930.
  dGTP => dGMP. dGTP + H2O <=> dGMP + Diphosphate (R01855, EC 3.6.1.-). Catalysed by XTP/dITP diphosphohydrolase: BN843_10550.
  Deoxyguanosine <=> dGMP. ATP + Deoxyguanosine <=> ADP + dGMP (R01967, EC 2.7.1.113). Catalysed by deoxyguanosine kinase: BN843_5510.
  dGMP <=> dGDP. ATP + dGMP <=> ADP + dGDP (R02090, EC 2.7.4.8). Catalysed by guanylate kinase: BN843_11170.
  N6-Succino-2-amino-2'-deoxyadenylate => dZMP. N6-Succino-2-amino-2'-deoxyadenylate <=> dZMP + Fumarate (R12851, EC 4.3.2.2). Catalysed by adenylosuccinate lyase: BN843_19470.
  dZMP => dZDP. dZMP + ATP <=> dZDP + ADP (R12852, EC 2.7.4.8). Catalysed by guanylate kinase: BN843_11170.
  dZDP => dZTP. dZDP + ATP <=> dZTP + ADP (R12853, EC 2.7.4.6). Catalysed by nucleoside-diphosphate kinase: BN843_14040.
  Deoxyguanosine <=> Guanine. Deoxyguanosine + Orthophosphate <=> Guanine + 2-Deoxy-D-ribose 1-phosphate (R01969, EC 2.4.2.1). Catalysed by purine-nucleoside phosphorylase: BN843_1390, BN843_21750.
  GTP => Guanosine 3'-diphosphate 5'-triphosphate. ATP + GTP <=> AMP + Guanosine 3'-diphosphate 5'-triphosphate (R00429, EC 2.7.6.5). Catalysed by GTP diphosphokinase / guanosine-3',5'-bis(diphosphate) 3'-diphosphatase: BN843_16350; GTP pyrophosphokinase: BN843_25430, BN843_9100.
  Guanosine 3',5'-bis(diphosphate) <=> GDP. Guanosine 3',5'-bis(diphosphate) + H2O <=> GDP + Diphosphate (R00336, EC 3.1.7.2). Catalysed by GTP diphosphokinase / guanosine-3',5'-bis(diphosphate) 3'-diphosphatase: BN843_16350.
  GTP => dGTP. GTP + Formate <=> dGTP + CO2 + H2O (R11633, EC 1.1.98.6). Catalysed by ribonucleoside-triphosphate reductase (formate): BN843_26530.
  IDP <=> ITP. ATP + IDP <=> ADP + ITP (R00722, EC 2.7.4.6). Catalysed by nucleoside-diphosphate kinase: BN843_14040.
  ITP => IMP. ITP + H2O <=> IMP + Diphosphate (R00720, EC 3.6.1.66). Catalysed by XTP/dITP diphosphohydrolase: BN843_10550.
  ADP-ribose => D-Ribose 5-phosphate. ADP-ribose + H2O <=> AMP + D-Ribose 5-phosphate (R01054, EC 3.6.1.13, 3.6.1.-). Catalysed by ADP-ribose diphosphatase: BN843_15040.
  alpha-D-Ribose 1-phosphate <=> D-Ribose 5-phosphate (R01057, EC 5.4.2.2, 5.4.2.7). Catalysed by phosphoglucomutase: BN843_25290; phosphopentomutase: BN843_1420.
  XTP => Xanthosine 5'-phosphate. XTP + H2O <=> Xanthosine 5'-phosphate + Diphosphate (R02720, EC 3.6.1.66). Catalysed by XTP/dITP diphosphohydrolase: BN843_10550.
  dIDP <=> dITP. ATP + dIDP <=> ADP + dITP (R03530, EC 2.7.4.6). Catalysed by nucleoside-diphosphate kinase: BN843_14040.
  dITP => 2'-Deoxyinosine 5'-phosphate. dITP + H2O <=> 2'-Deoxyinosine 5'-phosphate + Diphosphate (R03531, EC 3.6.1.66). Catalysed by XTP/dITP diphosphohydrolase: BN843_10550.
  2',3'-Cyclic AMP => 3'-AMP. 2',3'-Cyclic AMP + H2O <=> 3'-AMP (R03537, EC 3.1.4.16). Catalysed by 2',3'-cyclic-nucleotide 2'-phosphodiesterase: BN843_11960.
  2',3'-Cyclic GMP => Guanosine 3'-phosphate. 2',3'-Cyclic GMP + H2O <=> Guanosine 3'-phosphate (R05135, EC 3.1.4.16). Catalysed by 2',3'-cyclic-nucleotide 2'-phosphodiesterase: BN843_11960.

Modules complete in this genome
  De novo purine biosynthesis, PRPP + glutamine => IMP (M00048)
  Adenine ribonucleotide biosynthesis, IMP => ADP,ATP (M00049)
  Guanine ribonucleotide biosynthesis, IMP => GDP,GTP (M00050)
  Deoxyribonucleotide biosynthesis, ADP/GDP/CDP/UDP => dATP/dGTP/dCTP/dUTP (M00053)
  PRPP biosynthesis, ribose-5P => PRPP (M00005)
